Vibrionaceae_NWS_MAG_00017_testmultiplegenomes (TheMEMOLab/SalmonMicrobialGenomeAtlas_SMGA): Fatty acid oxidation
Organism: an organism or community that the file does not name
22 reactions and 7 genes.

1. 2-acyl-glycerophospho-ethanolamine acyltransferase (n-C18:1)
   2-Acyl-sn-glycero-3-phosphoethanolamine (n-C18:1) + ATP + octadecenoate (n-C18:1) → AMP + phosphatidylethanolamine (dioctadec-11-enoyl, n-C18:1) + Diphosphate  (cytosol)
   Genes: Vibrionaceae_NWS_MAG_00017__testmultiplegenomes.RAST.CDS.2693

2. 2-acyl-glycerophospho-glycerol acyltransferase (n-C16:1)
   2-Acyl-sn-glycero-3-phosphoglycerol (n-C16:1) + ATP + Hexadecenoate (n-C16:1) → AMP + Phosphatidylglycerol (dihexadec-9-enoyl, n-C16:1) + Diphosphate  (cytosol)
   Genes: Vibrionaceae_NWS_MAG_00017__testmultiplegenomes.RAST.CDS.2693

3. 2-acyl-glycerophospho-glycerol acyltransferase (n-C18:1)
   2-Acyl-sn-glycero-3-phosphoglycerol (n-C18:1) + ATP + octadecenoate (n-C18:1) → AMP + Phosphatidylglycerol (dioctadec-11-enoyl, n-C18:1) + Diphosphate  (cytosol)
   Genes: Vibrionaceae_NWS_MAG_00017__testmultiplegenomes.RAST.CDS.2693

4. acetyl-CoA C-acyltransferase (butanoyl-CoA) (r), EC 2.3.1.16, 2.3.1.9
   Acetyl-CoA + Butanoyl-CoA ⇌ 3-Oxohexanoyl-CoA + CoA  (cytosol)
   Genes: Vibrionaceae_NWS_MAG_00017__testmultiplegenomes.RAST.CDS.2507

5. acetyl-CoA C-acyltransferase (hexanoyl-CoA) (r), EC 2.3.1.9
   Acetyl-CoA + Hexanoyl-CoA (n-C6:0CoA) ⇌ 3-Oxooctanoyl-CoA + CoA  (cytosol)
   Genes: Vibrionaceae_NWS_MAG_00017__testmultiplegenomes.RAST.CDS.2507

6. acetyl-CoA C-acyltransferase (octanoyl-CoA) (r), EC 2.3.1.16, 2.3.1.9
   Acetyl-CoA + Octanoyl-CoA (n-C8:0CoA) ⇌ 3-Oxodecanoyl-CoA + CoA  (cytosol)
   Genes: Vibrionaceae_NWS_MAG_00017__testmultiplegenomes.RAST.CDS.2507 or Vibrionaceae_NWS_MAG_00017__testmultiplegenomes.RAST.CDS.2507

7. acetyl-CoA C-acyltransferase (decanoyl-CoA) (r), EC 2.3.1.9
   Acetyl-CoA + Decanoyl-CoA (n-C10:0CoA) ⇌ 3-Oxododecanoyl-CoA + CoA  (cytosol)
   Genes: Vibrionaceae_NWS_MAG_00017__testmultiplegenomes.RAST.CDS.2507 or Vibrionaceae_NWS_MAG_00017__testmultiplegenomes.RAST.CDS.2507

8. acetyl-CoA C-acyltransferase (dodecanoyl-CoA) (r), EC 2.3.1.16, 2.3.1.9
   Acetyl-CoA + Dodecanoyl-CoA (n-C12:0CoA) ⇌ 3-Oxotetradecanoyl-CoA + CoA  (cytosol)
   Genes: Vibrionaceae_NWS_MAG_00017__testmultiplegenomes.RAST.CDS.2507 or Vibrionaceae_NWS_MAG_00017__testmultiplegenomes.RAST.CDS.2507

9. acetyl-CoA C-acyltransferase (tetradecanoyl-CoA) (r), EC 2.3.1.155, 2.3.1.16, 2.3.1.9
   Acetyl-CoA + Tetradecanoyl-CoA (n-C14:0CoA) ⇌ 3-oxopalmitoyl-CoA(4-) + CoA  (cytosol)
   Genes: Vibrionaceae_NWS_MAG_00017__testmultiplegenomes.RAST.CDS.2507

10. Acetyl Coenzyme A Carboxylase, EC 6.4.1.2
   Acetyl-CoA + ATP + Bicarbonate → ADP + H+ + Malonyl-CoA + phosphate  (cytosol)
   Genes: Vibrionaceae_NWS_MAG_00017__testmultiplegenomes.RAST.CDS.2215 or Vibrionaceae_NWS_MAG_00017__testmultiplegenomes.RAST.CDS.2492

11. Malonyl Coenzyme A-Acp Transacylase, EC 2.3.1.-, 2.3.1.0, 2.3.1.39
   acyl carrier protein + Malonyl-CoA ⇌ CoA + Malonyl-[acyl-carrier protein]  (cytosol)
   Genes: Vibrionaceae_NWS_MAG_00017__testmultiplegenomes.RAST.CDS.2896 or Vibrionaceae_NWS_MAG_00017__testmultiplegenomes.RAST.CDS.2894

12. Acetyl Coenzyme A Acp Transacylase, EC 2.3.1.-, 2.3.1.179, 2.3.1.180
   acyl carrier protein + Acetyl-CoA ⇌ Acetyl-ACP + CoA  (cytosol)
   Genes: Vibrionaceae_NWS_MAG_00017__testmultiplegenomes.RAST.CDS.2896

13. fatty-acid-CoA thioesterase (dodecanoate), EC 3.1.2.2
   Dodecanoyl-CoA (n-C12:0CoA) + H2O → CoA + laurate + H+  (cytosol)
   Genes: Vibrionaceae_NWS_MAG_00017__testmultiplegenomes.RAST.CDS.3217

14. fatty-acid-CoA thioesterase (tetradecenoate)
   H2O + Tetradecenoyl-CoA (n-C14:1CoA) → CoA + H+ + tetradecenoate (n-C14:1)  (cytosol)
   Genes: Vibrionaceae_NWS_MAG_00017__testmultiplegenomes.RAST.CDS.3217

15. 2-acyl-glycerophospho-ethanolamine acyltransferase (n-C14:1)
   2-Acyl-sn-glycero-3-phosphoethanolamine (n-C14:1) + ATP + tetradecenoate (n-C14:1) → AMP + phosphatidylethanolamine (ditetradec-7-enoyl, n-C14:1) + Diphosphate  (cytosol)
   Genes: Vibrionaceae_NWS_MAG_00017__testmultiplegenomes.RAST.CDS.2693

16. fatty-acid-CoA thioesterase (hexadecanoate), EC 3.1.2.2, 3.1.2.22
   H2O + Palmitoyl-CoA (n-C16:0CoA) → CoA + H+ + Hexadecanoate (n-C16:0)  (cytosol)
   Genes: Vibrionaceae_NWS_MAG_00017__testmultiplegenomes.RAST.CDS.3217

17. 2-acyl-glycerophospho-ethanolamine acyltransferase (n-C16:0), EC 2.3.1.40
   2-Acyl-sn-glycero-3-phosphoethanolamine (n-C16:0) + ATP + Hexadecanoate (n-C16:0) → AMP + phosphatidylethanolamine (dihexadecanoyl, n-C16:0) + Diphosphate  (cytosol)
   Genes: Vibrionaceae_NWS_MAG_00017__testmultiplegenomes.RAST.CDS.2693

18. 2-acyl-glycerophospho-glycerol acyltransferase (n-C16:0)
   2-Acyl-sn-glycero-3-phosphoglycerol (n-C16:0) + ATP + Hexadecanoate (n-C16:0) → AMP + Phosphatidylglycerol (dihexadecanoyl, n-C16:0) + Diphosphate  (cytosol)
   Genes: Vibrionaceae_NWS_MAG_00017__testmultiplegenomes.RAST.CDS.2693

19. fatty-acid-CoA thioesterase (octadecanoate), EC 3.1.2.2
   H2O + Stearoyl-CoA (n-C18:0CoA) → CoA + H+ + octadecanoate (n-C18:0)  (cytosol)
   Genes: Vibrionaceae_NWS_MAG_00017__testmultiplegenomes.RAST.CDS.3217

20. 2-acyl-glycerophospho-ethanolamine acyltransferase (n-C18:0), EC 2.3.1.40
   2-Acyl-sn-glycero-3-phosphoethanolamine (n-C18:0) + ATP + octadecanoate (n-C18:0) → AMP + phosphatidylethanolamine (dioctadecanoyl, n-C18:0) + Diphosphate  (cytosol)
   Genes: Vibrionaceae_NWS_MAG_00017__testmultiplegenomes.RAST.CDS.2693

21. 2-acyl-glycerophospho-glycerol acyltransferase (n-C18:0)
   2-Acyl-sn-glycero-3-phosphoglycerol (n-C18:0) + ATP + octadecanoate (n-C18:0) → AMP + Phosphatidylglycerol (dioctadecanoyl, n-C18:0) + Diphosphate  (cytosol)
   Genes: Vibrionaceae_NWS_MAG_00017__testmultiplegenomes.RAST.CDS.2693

22. fatty-acid-CoA thioesterase (tetradecanoate)
   H2O + Tetradecanoyl-CoA (n-C14:0CoA) → CoA + H+ + tetradecanoate (n-C14:0)  (cytosol)
   Genes: Vibrionaceae_NWS_MAG_00017__testmultiplegenomes.RAST.CDS.3217